2702.336 (emmamglass/bacterialvaginosis_interactions): Transport
Organism: Gardnerella vaginalis
61 reactions.
The model file names no subsystems; reactions are grouped by the subsystem or pathway that their identifiers have in BiGG, VMH, KEGG or MetaCyc, so a group may be only a fragment of its pathway.

- Selenite [extracellular] + H2O [extracellular] + ATP [cytosol] ⇌ ADP [cytosol] + Phosphate [cytosol] + H+ [cytosol] + Selenite [cytosol]. TRANS-RXN0-479.cp, no gene assigned.
- Tetrathionate [extracellular] + methymenaquinol 7 [extracellular] ⇌ methylmenaquinone 7 [cytosol] + 2 H2S2O3 [cytosol]. Tetrathionate Reductase, no gene assigned.
- 2 fe3 [extracellular] + methymenaquinol 7 [extracellular] ⇌ 2 Fe2+ [cytosol] + 2 H+ [cytosol] + methylmenaquinone 7 [cytosol]. Fe (III) Reductase (methylmenaquinone 7: 2H per 2 e-), no gene assigned.
- Sulfite [extracellular] + 3 methymenaquinol 7 [extracellular] ⇌ 3 H2O [cytosol] + H2S [cytosol] + 3 methylmenaquinone 7 [cytosol]. Sulfite Reductase (methylmenaquinone), no gene assigned.
- methymenaquinol 7 [extracellular] + 2 Co3+ [extracellular] ⇌ 2 H+ [cytosol] + 2 Co2+ [cytosol] + methylmenaquinone 7 [cytosol]. Co(III) Reductase: S. oneidensis, no gene assigned.
- Co2+ [extracellular] ⇌ Co2+ [cytosol]. cobalt (Co+2) transport via diffusion (extracellular to periplasm), no gene assigned.
- fructoselysine [extracellular] ⇌ fructoselysine [cytosol]. fructoselysine transporter via diffusion (extracellular), no gene assigned.
- fructoselysine [extracellular] + H+ [extracellular] ⇌ H+ [cytosol] + fructoselysine [cytosol]. Fructoselysine transport via proton symport (periplasm), no gene assigned.
- hexadecanoyl-acp [extracellular] ⇌ hexadecanoyl-acp [cytosol]. Acyl-[acyl-carrier-protein] transporter, mitochondrial, no gene assigned.
- Catechol [extracellular] ⇌ Catechol [cytosol]. catechol transport via diffusion ( periplasm), no gene assigned.
- L-ala-L-his [extracellular] ⇌ L-ala-L-his [cytosol]. Dipeptide transport (ala-his), no gene assigned.
- L-Prolinylglycine [extracellular] ⇌ L-Prolinylglycine [cytosol]. L-Prolinylglycine transport via diffusion (extracellular to periplasm), no gene assigned.
- FADH2 [extracellular] ⇌ FADH2 [cytosol]. Intracellular_FADH2_transport, no gene assigned.
- 3-Methyl-2-oxobutanoate [extracellular] ⇌ 3-Methyl-2-oxobutanoate [cytosol]. rxn11316, no gene assigned.
- Selenocysteine [extracellular] ⇌ Selenocysteine [cytosol]. TRANS-RXN0-480.cp, no gene assigned.
- Oxaloacetate [extracellular] + H+ [extracellular] + 2 Na+ [extracellular] ⇌ 2 Na+ [cytosol] + CO2 [cytosol] + Pyruvate [cytosol]. Oxaloacetate Decarboxylase (na pump), no gene assigned.
- UDP-N-acetylglucosamine [extracellular] ⇌ UDP-N-acetylglucosamine [cytosol]. UDP-N-acetyl-D-glucosamine transport via diffusion (extracellular to periplasm), no gene assigned.
- 3MOP [extracellular] ⇌ 3MOP [cytosol]. 3-Methyl-2-oxopentanoate transport, diffusion, mitochondrial, no gene assigned.
- Malonyl-CoA [extracellular] ⇌ Malonyl-CoA [cytosol]. -, no gene assigned.
- Dethiobiotin [extracellular] ⇌ Dethiobiotin [cytosol]. Transport of dethiobiotin, mitochondrial, no gene assigned.
- tetracosanoate [extracellular] ⇌ tetracosanoate [cytosol]. fatty acid peroxisomal transport, no gene assigned.
- TPP [extracellular] ⇌ TPP [cytosol]. Mitochondrial thiamine pyrophosphate carrier 1, no gene assigned.
- Celloheptaose [extracellular] ⇌ Celloheptaose [cytosol]. Trans-Rxnavi-26433.Ce.Brachyexp.Cpd0-1133_Cpd0-1133, no gene assigned.
- Ala-Ala [extracellular] ⇌ Ala-Ala [cytosol]. Trans-Rxnbwi-115486.Ce.Maizeexp.D-Ala-D-Ala_D-Ala-D-Ala, no gene assigned.
- Farnesyldiphosphate [extracellular] ⇌ Farnesyldiphosphate [cytosol]. farnesyl diphosphate transport (mitochondrial), no gene assigned.
- L-ala-L-gln [extracellular] ⇌ L-ala-L-gln [cytosol]. Dipeptide transport (ala-gln), no gene assigned.
- L-ala-L-leu [extracellular] ⇌ L-ala-L-leu [cytosol]. Dipeptide transport (ala-leu), no gene assigned.
- Tetradecenoyl-CoA [extracellular] + H2O [extracellular] + ATP [cytosol] ⇌ ADP [cytosol] + Phosphate [cytosol] + H+ [cytosol] + Tetradecenoyl-CoA [cytosol]. fatty acid peroxisomal transport via ABC system, no gene assigned.
- Oxaloacetate [extracellular] + H+ [extracellular] + Citrate [extracellular] ⇌ Oxaloacetate [cytosol] + H+ [cytosol] + Citrate [cytosol]. JM_Cre_733, no gene assigned.
- Sulfite [extracellular] ⇌ Sulfite [cytosol]. sulfite transport via diffusion (extracellular to periplasm), no gene assigned.
- 2 Cl- [extracellular] + H+ [extracellular] ⇌ H+ [cytosol] + 2 Cl- [cytosol]. Chloride/Proton Antiport, no gene assigned.
- L-met-L-ala [extracellular] ⇌ L-met-L-ala [cytosol]. Dipeptide transport (met-ala), no gene assigned.
- dAMP [extracellular] ⇌ dAMP [cytosol]. dAMP transport via diffusion (extracellular to periplasm), no gene assigned.
- Farnesylfarnesylgeraniol [extracellular] ⇌ Farnesylfarnesylgeraniol [cytosol]. all-trans-Octaprenyl diphosphate, no gene assigned.
- L-alanine-D-glutamate-meso-2,6-diaminoheptanedioate-D-alanine [extracellular] ⇌ L-alanine-D-glutamate-meso-2,6-diaminoheptanedioate-D-alanine [cytosol]. LalaDgluMdapDala (pentapeptide) transport via diffusion (extracellular to periplasm), no gene assigned.
- Acetyl-ACP [extracellular] ⇌ Acetyl-ACP [cytosol]. Acyl-[acyl-carrier-protein] transporter, mitochondrial, no gene assigned.
- Supraene [extracellular] ⇌ Supraene [cytosol]. squalene endoplamic reticular transport, no gene assigned.
- Ca2+ [extracellular] ⇌ Ca2+ [cytosol]. calcium (Ca+2) transport via diffusion (extracellular to periplasm), no gene assigned.
- 5-Methyltetrahydrofolate [extracellular] ⇌ 5-Methyltetrahydrofolate [cytosol]. 5-Methyltetrahydrofolate mitochondrial transport via diffusion, no gene assigned.
- Sphinganine 1-phosphate [extracellular] ⇌ Sphinganine 1-phosphate [cytosol]. sphinganine 1-phosphate endoplasmic reticular transport, no gene assigned.
- Mn2+ [extracellular] ⇌ Mn2+ [cytosol]. manganese transport in via permease (no H+), no gene assigned.
- Mg [extracellular] ⇌ Mg [cytosol]. magnesium transport in/out via permease (no H+) (EC 1.A.35.-.-), no gene assigned.
- 2 H+ [extracellular] + 2 L-Cysteine [extracellular] ⇌ 2 H+ [cytosol] + 2 L-Cysteine [cytosol]. Cotransport of L-cysteine and H+, no gene assigned.
- L-Arginine [extracellular] + L-Glutamine [extracellular] ⇌ L-Arginine [cytosol] + L-Glutamine [cytosol]. sodium independent glutamine/arginine exchange, no gene assigned.
- L-Glutamate [extracellular] + L-Proline [extracellular] ⇌ L-Glutamate [cytosol] + L-Proline [cytosol]. -, no gene assigned.
- D-Glucose [extracellular] + Phosphoenolpyruvate [cytosol] → Pyruvate [cytosol] + D-glucose-6-phosphate [cytosol]. D-Glucose Transport Via Pep:Pyr Pts, no gene assigned.
- H+ [extracellular] + L-Isoleucine [extracellular] ⇌ H+ [cytosol] + L-Isoleucine [cytosol]. Trans-Rxnbwi-115637.Ce.Maizeexp.Ile_Ile, no gene assigned.
- L-Threonine [extracellular] ⇌ L-Threonine [cytosol]. L-threonine transport via diffusion (extracellular to periplasm), no gene assigned.
- 2 L-Alanine [extracellular] + 2 H+ [extracellular] ⇌ 2 L-Alanine [cytosol] + 2 H+ [cytosol]. Cotransport of L-alanine and H+, no gene assigned.
- 2 Glycine [extracellular] + 2 H+ [extracellular] ⇌ 2 Glycine [cytosol] + 2 H+ [cytosol]. Cotransport of L-glycine and H+, no gene assigned.
- H2O [extracellular] + ATP [cytosol] + L-Tryptophan [extracellular] → ADP [cytosol] + Phosphate [cytosol] + L-Tryptophan [cytosol] + H+ [cytosol]. Nonpolar-Amino-Acid-Transporting Atpase (EC 3.6.3.22), no gene assigned.
- L-Valine [extracellular] + Na+ [extracellular] ⇌ L-Valine [cytosol] + Na+ [cytosol]. L-Valine Transport In Via Sodium Symport, no gene assigned.
- 2 L-Phenylalanine [extracellular] + 2 H+ [extracellular] ⇌ 2 L-Phenylalanine [cytosol] + 2 H+ [cytosol]. Cotransport of L-phenylalanine and H+, no gene assigned.
- 2 L-Methionine [extracellular] + 2 H+ [extracellular] ⇌ 2 L-Methionine [cytosol] + 2 H+ [cytosol]. Cotransport of L-methionine and H+, no gene assigned.
- 2 H+ [extracellular] + 2 L-Leucine [extracellular] ⇌ 2 H+ [cytosol] + 2 L-Leucine [cytosol]. Cotransport of L-leucine and H+, no gene assigned.
- 2 L-Serine [extracellular] + 2 H+ [extracellular] ⇌ 2 L-Serine [cytosol] + 2 H+ [cytosol]. Cotransport of L-serine and H+, no gene assigned.
- L-Aspartate [extracellular] + Na+ [extracellular] ⇌ L-Aspartate [cytosol] + Na+ [cytosol]. Aspartate:Na+ symporter, no gene assigned.
- L-Tyrosine [extracellular] ⇌ L-Tyrosine [cytosol]. L-tyrosine transport via diffusion (extracellular to periplasm), no gene assigned.
- H+ [extracellular] + L-Asparagine [extracellular] ⇌ H+ [cytosol] + L-Asparagine [cytosol]. Trans-Rxnbwi-115637.Ce.Maizeexp.Asn_Asn, no gene assigned.
- 2 H+ [extracellular] + 2 L-Histidine [extracellular] ⇌ 2 H+ [cytosol] + 2 L-Histidine [cytosol]. Cotransport of L-histidine and H+, no gene assigned.
- L-Lysine [extracellular] ⇌ L-Lysine [cytosol]. L-lysine transport via diffusion (extracellular to periplasm), no gene assigned.